Reactions with no subsystem in an organism or community that the file does not name (part 2 of 2)
Subsystem of bin14_SPAdes_re-assembly_contigs.fa_assembly.RAST.mdl (vicru93/Community-scale-metabolic-modelling-in-AD), a genome-scale metabolic model of an organism or community that the file does not name. It holds 119 reactions and 256 genes.

36. FACOAL150(anteiso), EC 6.2.1.3
   ATP + CoA + fa4 -> PPi + AMP + fa4coa  (cytosol)
   Genes: bin14_SPAdes_re-assembly_contigs.fa_assembly.RAST.CDS.658_mRNA and bin14_SPAdes_re-assembly_contigs.fa_assembly.RAST.CDS.477 and bin14_SPAdes_re-assembly_contigs.fa_assembly.RAST.CDS.658 and bin14_SPAdes_re-assembly_contigs.fa_assembly.RAST.CDS.477_mRNA

37. anteisopentadecanoyl-1-acylglycerol-3-phosphate O-acyltransferase, EC 2.3.1.51
   fa4coa + 1-anteisopentadecanoyl-sn-glycerol 3-phosphate -> CoA + H+ + 1,2-dianteisopentadecanoyl-sn-glycerol 3-phosphate  (cytosol)
   Genes: bin14_SPAdes_re-assembly_contigs.fa_assembly.RAST.CDS.447

38. anteisopentadecanoyl-phosphatidate cytidylyltransferase, EC 2.7.7.41
   CTP + 1,2-dianteisopentadecanoyl-sn-glycerol 3-phosphate -> PPi + H+ + CDP-1,2-dianteisopentadecanoylglycerol  (cytosol)
   Genes: bin14_SPAdes_re-assembly_contigs.fa_assembly.RAST.CDS.510 and bin14_SPAdes_re-assembly_contigs.fa_assembly.RAST.CDS.510_mRNA

39. anteisopentadecanoyl-CDPdiacylglycerol-serine O-phosphatidyltransferase, EC 2.7.8.8
   L-Serine + CDP-1,2-dianteisopentadecanoylglycerol -> CMP + 2 H+ + Dianteisopentadecanoylphosphatidylserine  (cytosol)
   Genes: bin14_SPAdes_re-assembly_contigs.fa_assembly.RAST.CDS.189 and bin14_SPAdes_re-assembly_contigs.fa_assembly.RAST.CDS.189_mRNA

40. anteisopentadecanoyl-phosphatidylserine decarboxylase, EC 4.1.1.65
   2 H+ + Dianteisopentadecanoylphosphatidylserine -> CO2 + Dianteisopentadecanoylphosphatidylethanolamine  (cytosol)
   Genes: bin14_SPAdes_re-assembly_contigs.fa_assembly.RAST.CDS.188 and bin14_SPAdes_re-assembly_contigs.fa_assembly.RAST.CDS.188_mRNA

41. anteisopentadecanoyl-CDPdiacylglycerol:sn-glycerol-3-phosphate 3-phosphatidyltransferase, EC 2.7.8.5
   Glycerol-3-phosphate + CDP-1,2-dianteisopentadecanoylglycerol <-> CMP + Dianteisopentadecanoylphosphatidylglycerophosphate  (cytosol)
   Genes: bin14_SPAdes_re-assembly_contigs.fa_assembly.RAST.CDS.294 and bin14_SPAdes_re-assembly_contigs.fa_assembly.RAST.CDS.294_mRNA

42. anteisopentadecanoyl-Phosphatidylglycerophosphate phosphohydrolase, EC 3.1.3.27
   H2O + Dianteisopentadecanoylphosphatidylglycerophosphate -> Phosphate + H+ + Dianteisopentadecanoylphosphatidylglycerol  (cytosol)
   Genes: bin14_SPAdes_re-assembly_contigs.fa_assembly.RAST.CDS.318 and bin14_SPAdes_re-assembly_contigs.fa_assembly.RAST.CDS.318_mRNA

43. anteisopentadecanoyl-lipoteichoic acid synthesis (n=24), linked, N-acetylglucosamine substituted, EC 2.7.8.-
   24 UDP-N-acetylglucosamine + Anteisopentadecanoyllipoteichoic acid (n=24), linked, unsubstituted <-> 24 UDP + Anteisopentadecanoyllipoteichoic acid (n=24), linked, N-acetyl-D-glucosamine  (cytosol)
   Genes: bin14_SPAdes_re-assembly_contigs.fa_assembly.RAST.CDS.516 and bin14_SPAdes_re-assembly_contigs.fa_assembly.RAST.CDS.516_mRNA

44. stearoyl-1-acylglycerol-3-phosphate O-acyltransferase, EC 2.3.1.51
   H+ + strcoa + 1-octadecanoyl-sn-glycerol 3-phosphate -> CoA + 1,2-dioctadecanoyl-sn-glycerol 3-phosphate  (cytosol)
   Genes: bin14_SPAdes_re-assembly_contigs.fa_assembly.RAST.CDS.447

45. 11-methyl-3-hydroxy-dodecanoyl-ACP hydro-lyase, EC 4.2.1.0
   11-methyl-3-hydroxy-dodecanoyl-ACP <-> H2O + 11-methyl-trans-dodec-2-enoyl-ACP  (cytosol)
   Genes: bin14_SPAdes_re-assembly_contigs.fa_assembly.RAST.CDS.625_mRNA and bin14_SPAdes_re-assembly_contigs.fa_assembly.RAST.CDS.625

46. 14-methyl-3-hydroxy-hexa-decanoyl-ACP hydro-lyase, EC 4.2.1.0
   14-methyl-3-hydroxy-hexa-decanoyl-ACP <-> H2O + 14-methyl-trans-hexa-dec-2-enoyl-ACP  (cytosol)
   Genes: bin14_SPAdes_re-assembly_contigs.fa_assembly.RAST.CDS.625_mRNA and bin14_SPAdes_re-assembly_contigs.fa_assembly.RAST.CDS.625

47. aldehyde dehydrogenase (aminoacetaldehyde, NAD)
   H2O + NAD + Aminoacetaldehyde -> NADH + Glycine + 2 H+  (cytosol)
   Genes: bin14_SPAdes_re-assembly_contigs.fa_assembly.RAST.CDS.1099 and bin14_SPAdes_re-assembly_contigs.fa_assembly.RAST.CDS.1099_mRNA

48. aminopeptidase, EC 3.4.13.18
   H2O + Ala-Leu -> L-Alanine + L-Leucine  (cytosol)
   Genes: (bin14_SPAdes_re-assembly_contigs.fa_assembly.RAST.CDS.251 and bin14_SPAdes_re-assembly_contigs.fa_assembly.RAST.CDS.251_mRNA) or (bin14_SPAdes_re-assembly_contigs.fa_assembly.RAST.CDS.432 and bin14_SPAdes_re-assembly_contigs.fa_assembly.RAST.CDS.236_mRNA and bin14_SPAdes_re-assembly_contigs.fa_assembly.RAST.CDS.236 and bin14_SPAdes_re-assembly_contigs.fa_assembly.RAST.CDS.432_mRNA) or (bin14_SPAdes_re-assembly_contigs.fa_assembly.RAST.CDS.61_mRNA and bin14_SPAdes_re-assembly_contigs.fa_assembly.RAST.CDS.61 and bin14_SPAdes_re-assembly_contigs.fa_assembly.RAST.CDS.277_mRNA and bin14_SPAdes_re-assembly_contigs.fa_assembly.RAST.CDS.277) or bin14_SPAdes_re-assembly_contigs.fa_assembly.RAST.CDS.1582 or bin14_SPAdes_re-assembly_contigs.fa_assembly.RAST.CDS.1582

49. 15-methyl-3-hydroxy-hexa-decanoyl-ACP hydro-lyase, EC 4.2.1.0
   15-methyl-3-hydroxy-hexa-decanoyl-ACP <-> H2O + 15-methyl-trans-hexa-dec-2-enoyl-ACP  (cytosol)
   Genes: bin14_SPAdes_re-assembly_contigs.fa_assembly.RAST.CDS.625_mRNA and bin14_SPAdes_re-assembly_contigs.fa_assembly.RAST.CDS.625

50. acetyl-phosphate ammonia:thioredoxin disulfide oxidoreductase(glycine-forming), EC 1.21.4.2
   H2O + NH3 + Acetylphosphate + trdox -> Phosphate + Glycine + H+ + trdrd  (cytosol)
   Genes: bin14_SPAdes_re-assembly_contigs.fa_assembly.RAST.CDS.1707 and bin14_SPAdes_re-assembly_contigs.fa_assembly.RAST.CDS.1387 and bin14_SPAdes_re-assembly_contigs.fa_assembly.RAST.CDS.1385 and bin14_SPAdes_re-assembly_contigs.fa_assembly.RAST.CDS.1386 and bin14_SPAdes_re-assembly_contigs.fa_assembly.RAST.CDS.1754 and bin14_SPAdes_re-assembly_contigs.fa_assembly.RAST.CDS.895 and bin14_SPAdes_re-assembly_contigs.fa_assembly.RAST.CDS.896

51. FACOAL170(anteiso), EC 6.2.1.3
   ATP + CoA + fa12 -> PPi + AMP + fa12coa  (cytosol)
   Genes: bin14_SPAdes_re-assembly_contigs.fa_assembly.RAST.CDS.658_mRNA and bin14_SPAdes_re-assembly_contigs.fa_assembly.RAST.CDS.477 and bin14_SPAdes_re-assembly_contigs.fa_assembly.RAST.CDS.658 and bin14_SPAdes_re-assembly_contigs.fa_assembly.RAST.CDS.477_mRNA

52. anteisoheptadecanoyl-1-acylglycerol-3-phosphate O-acyltransferase, EC 2.3.1.51
   fa12coa + 1-anteisoheptadecanoyl-sn-glycerol 3-phosphate -> CoA + H+ + 1,2-dianteisoheptadecanoyl-sn-glycerol 3-phosphate  (cytosol)
   Genes: bin14_SPAdes_re-assembly_contigs.fa_assembly.RAST.CDS.447

53. anteisoheptadecanoyl-phosphatidate cytidylyltransferase, EC 2.7.7.41
   CTP + 1,2-dianteisoheptadecanoyl-sn-glycerol 3-phosphate -> PPi + H+ + CDP-1,2-dianteisoheptadecanoylglycerol  (cytosol)
   Genes: bin14_SPAdes_re-assembly_contigs.fa_assembly.RAST.CDS.510 and bin14_SPAdes_re-assembly_contigs.fa_assembly.RAST.CDS.510_mRNA

54. anteisoheptadecanoyl-CDPdiacylglycerol-serine O-phosphatidyltransferase, EC 2.7.8.8
   L-Serine + CDP-1,2-dianteisoheptadecanoylglycerol -> CMP + 2 H+ + Dianteisoheptadecanoylphosphatidylserine  (cytosol)
   Genes: bin14_SPAdes_re-assembly_contigs.fa_assembly.RAST.CDS.189 and bin14_SPAdes_re-assembly_contigs.fa_assembly.RAST.CDS.189_mRNA

55. anteisoheptadecanoyl-phosphatidylserine decarboxylase, EC 4.1.1.65
   2 H+ + Dianteisoheptadecanoylphosphatidylserine -> CO2 + Dianteisoheptadecanoylphosphatidylethanolamine  (cytosol)
   Genes: bin14_SPAdes_re-assembly_contigs.fa_assembly.RAST.CDS.188 and bin14_SPAdes_re-assembly_contigs.fa_assembly.RAST.CDS.188_mRNA

56. anteisoheptadecanoyl-CDPdiacylglycerol:sn-glycerol-3-phosphate 3-phosphatidyltransferase, EC 2.7.8.5
   Glycerol-3-phosphate + CDP-1,2-dianteisoheptadecanoylglycerol <-> CMP + Dianteisoheptadecanoylphosphatidylglycerophosphate  (cytosol)
   Genes: bin14_SPAdes_re-assembly_contigs.fa_assembly.RAST.CDS.294 and bin14_SPAdes_re-assembly_contigs.fa_assembly.RAST.CDS.294_mRNA

57. anteisoheptadecanoyl-Phosphatidylglycerophosphate phosphohydrolase, EC 3.1.3.27
   H2O + Dianteisoheptadecanoylphosphatidylglycerophosphate -> Phosphate + H+ + Dianteisoheptadecanoylphosphatidylglycerol  (cytosol)
   Genes: bin14_SPAdes_re-assembly_contigs.fa_assembly.RAST.CDS.318 and bin14_SPAdes_re-assembly_contigs.fa_assembly.RAST.CDS.318_mRNA

58. 10-methyl-3-hydroxy-dodecanoyl-ACP hydro-lyase, EC 4.2.1.0
   10-methyl-3-hydroxy-dodecanoyl-ACP <-> H2O + 10-methyl-trans-dodec-2-enoyl-ACP  (cytosol)
   Genes: bin14_SPAdes_re-assembly_contigs.fa_assembly.RAST.CDS.625_mRNA and bin14_SPAdes_re-assembly_contigs.fa_assembly.RAST.CDS.625

59. 3-Oxooctodecanoyl-ACP:malonyl-[acyl-carrier-protein] C-acyltransferase (decarboxylating), EC 2.3.1.0
   hexadecanoyl-acp + Malonyl-acyl-carrierprotein- -> CO2 + ACP + 3-Oxooctodecanoyl-ACP  (cytosol)
   Genes: bin14_SPAdes_re-assembly_contigs.fa_assembly.RAST.CDS.865 and bin14_SPAdes_re-assembly_contigs.fa_assembly.RAST.CDS.865_mRNA

60. 3-Hydroxyoctodecanoyl-ACP:NADP+ oxidoreductase, EC 1.1.1.0
   NADPH + H+ + 3-Oxooctodecanoyl-ACP <-> NADP + 3-Hydroxyoctodecanoyl-ACP  (cytosol)
   Genes: bin14_SPAdes_re-assembly_contigs.fa_assembly.RAST.CDS.863

61. trans-Octodec-2-enoyl-ACP hydro-lyase, EC 4.2.1.0
   3-Hydroxyoctodecanoyl-ACP <-> H2O + trans-Octodec-2-enoyl-ACP  (cytosol)
   Genes: bin14_SPAdes_re-assembly_contigs.fa_assembly.RAST.CDS.625_mRNA and bin14_SPAdes_re-assembly_contigs.fa_assembly.RAST.CDS.625

62. isopentadecanoyl-lipoteichoic acid synthesis (n=24), linked, N-acetylglucosamine substituted, EC 2.7.8.-
   24 UDP-N-acetylglucosamine + Isopentadecanoyllipoteichoic acid (n=24), linked, unsubstituted <-> 24 UDP + Isopentadecanoyllipoteichoic acid (n=24), linked, N-acetyl-D-glucosamine  (cytosol)
   Genes: bin14_SPAdes_re-assembly_contigs.fa_assembly.RAST.CDS.516 and bin14_SPAdes_re-assembly_contigs.fa_assembly.RAST.CDS.516_mRNA

63. DNA synthesis
   0.516638 dATP + 0.516638 dGTP + 0.516638 dCTP + 0.516638 TTP -> DNA + 2.06655 PPi  (cytosol)
   Genes: bin14_SPAdes_re-assembly_contigs.fa_assembly.RAST.CDS.550_mRNA and bin14_SPAdes_re-assembly_contigs.fa_assembly.RAST.CDS.1550 and bin14_SPAdes_re-assembly_contigs.fa_assembly.RAST.CDS.645 and bin14_SPAdes_re-assembly_contigs.fa_assembly.RAST.CDS.287 and bin14_SPAdes_re-assembly_contigs.fa_assembly.RAST.CDS.645_mRNA and bin14_SPAdes_re-assembly_contigs.fa_assembly.RAST.CDS.1187 and bin14_SPAdes_re-assembly_contigs.fa_assembly.RAST.CDS.1187_mRNA and bin14_SPAdes_re-assembly_contigs.fa_assembly.RAST.CDS.454_mRNA and bin14_SPAdes_re-assembly_contigs.fa_assembly.RAST.CDS.1550_mRNA and bin14_SPAdes_re-assembly_contigs.fa_assembly.RAST.CDS.548_mRNA and bin14_SPAdes_re-assembly_contigs.fa_assembly.RAST.CDS.187_mRNA and bin14_SPAdes_re-assembly_contigs.fa_assembly.RAST.CDS.187 and bin14_SPAdes_re-assembly_contigs.fa_assembly.RAST.CDS.454 and bin14_SPAdes_re-assembly_contigs.fa_assembly.RAST.CDS.711_mRNA and bin14_SPAdes_re-assembly_contigs.fa_assembly.RAST.CDS.1113 and bin14_SPAdes_re-assembly_contigs.fa_assembly.RAST.CDS.936_mRNA and bin14_SPAdes_re-assembly_contigs.fa_assembly.RAST.CDS.1113_mRNA and bin14_SPAdes_re-assembly_contigs.fa_assembly.RAST.CDS.711 and bin14_SPAdes_re-assembly_contigs.fa_assembly.RAST.CDS.425_mRNA and bin14_SPAdes_re-assembly_contigs.fa_assembly.RAST.CDS.550 and bin14_SPAdes_re-assembly_contigs.fa_assembly.RAST.CDS.287_mRNA and bin14_SPAdes_re-assembly_contigs.fa_assembly.RAST.CDS.936 and bin14_SPAdes_re-assembly_contigs.fa_assembly.RAST.CDS.1617 and bin14_SPAdes_re-assembly_contigs.fa_assembly.RAST.CDS.425 and bin14_SPAdes_re-assembly_contigs.fa_assembly.RAST.CDS.548 and bin14_SPAdes_re-assembly_contigs.fa_assembly.RAST.CDS.1179_mRNA and bin14_SPAdes_re-assembly_contigs.fa_assembly.RAST.CDS.1617_mRNA and bin14_SPAdes_re-assembly_contigs.fa_assembly.RAST.CDS.1179

64. FACOAL140(ISO), EC 6.2.1.3
   ATP + CoA + fa1 -> PPi + AMP + fa1coa  (cytosol)
   Genes: bin14_SPAdes_re-assembly_contigs.fa_assembly.RAST.CDS.658_mRNA and bin14_SPAdes_re-assembly_contigs.fa_assembly.RAST.CDS.477 and bin14_SPAdes_re-assembly_contigs.fa_assembly.RAST.CDS.658 and bin14_SPAdes_re-assembly_contigs.fa_assembly.RAST.CDS.477_mRNA

65. isotetradecanoyl-1-acylglycerol-3-phosphate O-acyltransferase, EC 2.3.1.51
   fa1coa + 1-isotetradecanoyl-sn-glycerol 3-phosphate -> CoA + H+ + 1,2-diisotetradecanoyl-sn-glycerol 3-phosphate  (cytosol)
   Genes: bin14_SPAdes_re-assembly_contigs.fa_assembly.RAST.CDS.447

66. isotetradecanoyl-phosphatidate cytidylyltransferase, EC 2.7.7.41
   CTP + 1,2-diisotetradecanoyl-sn-glycerol 3-phosphate -> PPi + H+ + CDP-1,2-diisotetradecanoylglycerol  (cytosol)
   Genes: bin14_SPAdes_re-assembly_contigs.fa_assembly.RAST.CDS.510 and bin14_SPAdes_re-assembly_contigs.fa_assembly.RAST.CDS.510_mRNA

67. isotetradecanoyl-CDPdiacylglycerol-serine O-phosphatidyltransferase, EC 2.7.8.8
   L-Serine + CDP-1,2-diisotetradecanoylglycerol -> CMP + 2 H+ + Diisotetradecanoylphosphatidylserine  (cytosol)
   Genes: bin14_SPAdes_re-assembly_contigs.fa_assembly.RAST.CDS.189 and bin14_SPAdes_re-assembly_contigs.fa_assembly.RAST.CDS.189_mRNA

68. isotetradecanoyl-phosphatidylserine decarboxylase, EC 4.1.1.65
   2 H+ + Diisotetradecanoylphosphatidylserine -> CO2 + Diisotetradecanoylphosphatidylethanolamine  (cytosol)
   Genes: bin14_SPAdes_re-assembly_contigs.fa_assembly.RAST.CDS.188 and bin14_SPAdes_re-assembly_contigs.fa_assembly.RAST.CDS.188_mRNA

69. isotetradecanoyl-CDPdiacylglycerol:sn-glycerol-3-phosphate 3-phosphatidyltransferase, EC 2.7.8.5
   Glycerol-3-phosphate + CDP-1,2-diisotetradecanoylglycerol <-> CMP + Diisotetradecanoylphosphatidylglycerophosphate  (cytosol)
   Genes: bin14_SPAdes_re-assembly_contigs.fa_assembly.RAST.CDS.294 and bin14_SPAdes_re-assembly_contigs.fa_assembly.RAST.CDS.294_mRNA

70. isotetradecanoyl-Phosphatidylglycerophosphate phosphohydrolase, EC 3.1.3.27
   H2O + Diisotetradecanoylphosphatidylglycerophosphate -> Phosphate + H+ + Diisotetradecanoylphosphatidylglycerol  (cytosol)
   Genes: bin14_SPAdes_re-assembly_contigs.fa_assembly.RAST.CDS.318 and bin14_SPAdes_re-assembly_contigs.fa_assembly.RAST.CDS.318_mRNA

71. FACOAL170(ISO), EC 6.2.1.3
   ATP + CoA + fa11 -> PPi + AMP + fa11coa  (cytosol)
   Genes: bin14_SPAdes_re-assembly_contigs.fa_assembly.RAST.CDS.658_mRNA and bin14_SPAdes_re-assembly_contigs.fa_assembly.RAST.CDS.477 and bin14_SPAdes_re-assembly_contigs.fa_assembly.RAST.CDS.658 and bin14_SPAdes_re-assembly_contigs.fa_assembly.RAST.CDS.477_mRNA

72. isoheptadecanoyl-1-acylglycerol-3-phosphate O-acyltransferase, EC 2.3.1.51
   fa11coa + 1-isoheptadecanoyl-sn-glycerol 3-phosphate -> CoA + H+ + 1,2-diisoheptadecanoyl-sn-glycerol 3-phosphate  (cytosol)
   Genes: bin14_SPAdes_re-assembly_contigs.fa_assembly.RAST.CDS.447

73. isoheptadecanoyl-phosphatidate cytidylyltransferase, EC 2.7.7.41
   CTP + 1,2-diisoheptadecanoyl-sn-glycerol 3-phosphate -> PPi + H+ + CDP-1,2-diisoheptadecanoylglycerol  (cytosol)
   Genes: bin14_SPAdes_re-assembly_contigs.fa_assembly.RAST.CDS.510 and bin14_SPAdes_re-assembly_contigs.fa_assembly.RAST.CDS.510_mRNA

74. isoheptadecanoyl-CDPdiacylglycerol-serine O-phosphatidyltransferase, EC 2.7.8.8
   L-Serine + CDP-1,2-diisoheptadecanoylglycerol -> CMP + 2 H+ + Diisoheptadecanoylphosphatidylserine  (cytosol)
   Genes: bin14_SPAdes_re-assembly_contigs.fa_assembly.RAST.CDS.189 and bin14_SPAdes_re-assembly_contigs.fa_assembly.RAST.CDS.189_mRNA

75. isoheptadecanoyl-phosphatidylserine decarboxylase, EC 4.1.1.65
   2 H+ + Diisoheptadecanoylphosphatidylserine -> CO2 + Diisoheptadecanoylphosphatidylethanolamine  (cytosol)
   Genes: bin14_SPAdes_re-assembly_contigs.fa_assembly.RAST.CDS.188 and bin14_SPAdes_re-assembly_contigs.fa_assembly.RAST.CDS.188_mRNA

76. isoheptadecanoyl-CDPdiacylglycerol:sn-glycerol-3-phosphate 3-phosphatidyltransferase, EC 2.7.8.5
   Glycerol-3-phosphate + CDP-1,2-diisoheptadecanoylglycerol <-> CMP + Diisoheptadecanoylphosphatidylglycerophosphate  (cytosol)
   Genes: bin14_SPAdes_re-assembly_contigs.fa_assembly.RAST.CDS.294 and bin14_SPAdes_re-assembly_contigs.fa_assembly.RAST.CDS.294_mRNA

77. isoheptadecanoyl-Phosphatidylglycerophosphate phosphohydrolase, EC 3.1.3.27
   H2O + Diisoheptadecanoylphosphatidylglycerophosphate -> Phosphate + H+ + Diisoheptadecanoylphosphatidylglycerol  (cytosol)
   Genes: bin14_SPAdes_re-assembly_contigs.fa_assembly.RAST.CDS.318 and bin14_SPAdes_re-assembly_contigs.fa_assembly.RAST.CDS.318_mRNA

78. 4-methyl-3-hydroxy-hexanoyl-ACP hydro-lyase, EC 4.2.1.0
   4-methyl-3-hydroxy-hexanoyl-ACP <-> H2O + 4-methyl-trans-hex-2-enoyl-ACP  (cytosol)
   Genes: bin14_SPAdes_re-assembly_contigs.fa_assembly.RAST.CDS.625_mRNA and bin14_SPAdes_re-assembly_contigs.fa_assembly.RAST.CDS.625

79. FACOAL150(ISO), EC 6.2.1.3
   ATP + CoA + fa3 -> PPi + AMP + fa3coa  (cytosol)
   Genes: bin14_SPAdes_re-assembly_contigs.fa_assembly.RAST.CDS.658_mRNA and bin14_SPAdes_re-assembly_contigs.fa_assembly.RAST.CDS.477 and bin14_SPAdes_re-assembly_contigs.fa_assembly.RAST.CDS.658 and bin14_SPAdes_re-assembly_contigs.fa_assembly.RAST.CDS.477_mRNA

80. isopentadecanoyl-1-acylglycerol-3-phosphate O-acyltransferase, EC 2.3.1.51
   fa3coa + 1-isopentadecanoyl-sn-glycerol 3-phosphate -> CoA + H+ + 1,2-diisopentadecanoyl-sn-glycerol 3-phosphate  (cytosol)
   Genes: bin14_SPAdes_re-assembly_contigs.fa_assembly.RAST.CDS.447

81. isopentadecanoyl-phosphatidate cytidylyltransferase, EC 2.7.7.41
   CTP + 1,2-diisopentadecanoyl-sn-glycerol 3-phosphate -> PPi + H+ + CDP-1,2-diisopentadecanoylglycerol  (cytosol)
   Genes: bin14_SPAdes_re-assembly_contigs.fa_assembly.RAST.CDS.510 and bin14_SPAdes_re-assembly_contigs.fa_assembly.RAST.CDS.510_mRNA

82. isopentadecanoyl-CDPdiacylglycerol:sn-glycerol-3-phosphate 3-phosphatidyltransferase, EC 2.7.8.5
   Glycerol-3-phosphate + CDP-1,2-diisopentadecanoylglycerol <-> CMP + Diisopentadecanoylphosphatidylglycerophosphate  (cytosol)
   Genes: bin14_SPAdes_re-assembly_contigs.fa_assembly.RAST.CDS.294 and bin14_SPAdes_re-assembly_contigs.fa_assembly.RAST.CDS.294_mRNA

83. isopentadecanoyl-Phosphatidylglycerophosphate phosphohydrolase, EC 3.1.3.27
   H2O + Diisopentadecanoylphosphatidylglycerophosphate -> Phosphate + H+ + Diisopentadecanoylphosphatidylglycerol  (cytosol)
   Genes: bin14_SPAdes_re-assembly_contigs.fa_assembly.RAST.CDS.318 and bin14_SPAdes_re-assembly_contigs.fa_assembly.RAST.CDS.318_mRNA

84. isopentadecanoyl-CDPdiacylglycerol-serine O-phosphatidyltransferase, EC 2.7.8.8
   L-Serine + CDP-1,2-diisopentadecanoylglycerol -> CMP + 2 H+ + Diisopentadecanoylphosphatidylserine  (cytosol)
   Genes: bin14_SPAdes_re-assembly_contigs.fa_assembly.RAST.CDS.189 and bin14_SPAdes_re-assembly_contigs.fa_assembly.RAST.CDS.189_mRNA

85. isopentadecanoyl-phosphatidylserine decarboxylase, EC 4.1.1.65
   2 H+ + Diisopentadecanoylphosphatidylserine -> CO2 + Diisopentadecanoylphosphatidylethanolamine  (cytosol)
   Genes: bin14_SPAdes_re-assembly_contigs.fa_assembly.RAST.CDS.188 and bin14_SPAdes_re-assembly_contigs.fa_assembly.RAST.CDS.188_mRNA

86. isohexadecanoyl-lipoteichoic acid synthesis (n=24), linked, N-acetylglucosamine substituted, EC 2.7.8.-
   24 UDP-N-acetylglucosamine + Isohexadecanoyllipoteichoic acid (n=24), linked, unsubstituted <-> 24 UDP + Isohexadecanoyllipoteichoic acid (n=24), linked, N-acetyl-D-glucosamine  (cytosol)
   Genes: bin14_SPAdes_re-assembly_contigs.fa_assembly.RAST.CDS.516 and bin14_SPAdes_re-assembly_contigs.fa_assembly.RAST.CDS.516_mRNA

87. 1,4-alpha-glucan-branching enzyme
   Phosphate + Glycogen <-> Glucose-1-phosphate + glycogen(n-1)  (cytosol)
   Genes: bin14_SPAdes_re-assembly_contigs.fa_assembly.RAST.CDS.1063 and bin14_SPAdes_re-assembly_contigs.fa_assembly.RAST.CDS.1063_mRNA

88. mRNA synthesis
   0.524959 ATP + 0.647183 GTP + 0.398729 CTP + 0.430787 UTP -> mRNA + 2.00166 PPi  (cytosol)
   Genes: bin14_SPAdes_re-assembly_contigs.fa_assembly.RAST.CDS.1038 and bin14_SPAdes_re-assembly_contigs.fa_assembly.RAST.CDS.75_mRNA and bin14_SPAdes_re-assembly_contigs.fa_assembly.RAST.CDS.333 and bin14_SPAdes_re-assembly_contigs.fa_assembly.RAST.CDS.334_mRNA and bin14_SPAdes_re-assembly_contigs.fa_assembly.RAST.CDS.426 and bin14_SPAdes_re-assembly_contigs.fa_assembly.RAST.CDS.426_mRNA and bin14_SPAdes_re-assembly_contigs.fa_assembly.RAST.CDS.915_mRNA and bin14_SPAdes_re-assembly_contigs.fa_assembly.RAST.CDS.334 and bin14_SPAdes_re-assembly_contigs.fa_assembly.RAST.CDS.333_mRNA and bin14_SPAdes_re-assembly_contigs.fa_assembly.RAST.CDS.244 and bin14_SPAdes_re-assembly_contigs.fa_assembly.RAST.CDS.1038_mRNA and bin14_SPAdes_re-assembly_contigs.fa_assembly.RAST.CDS.244_mRNA and bin14_SPAdes_re-assembly_contigs.fa_assembly.RAST.CDS.75 and bin14_SPAdes_re-assembly_contigs.fa_assembly.RAST.CDS.915

89. myristoyl-lipoteichoic acid synthesis (n=24), linked, N-acetylglucosamine substituted, EC 2.7.8.-
   24 UDP-N-acetylglucosamine + Myristoyllipoteichoic acid (n=24), linked, unsubstituted <-> 24 UDP + Myristoyllipoteichoic acid (n=24), linked, N-acetyl-D-glucosamine  (cytosol)
   Genes: bin14_SPAdes_re-assembly_contigs.fa_assembly.RAST.CDS.516 and bin14_SPAdes_re-assembly_contigs.fa_assembly.RAST.CDS.516_mRNA

90. Cystathionine L-homocysteine-lyase (deaminating), EC 4.4.1.8
   H2O + Cystathionine -> NH3 + Pyruvate + Homocysteine  (cytosol)
   Genes: bin14_SPAdes_re-assembly_contigs.fa_assembly.RAST.CDS.29 and bin14_SPAdes_re-assembly_contigs.fa_assembly.RAST.CDS.1452_mRNA and bin14_SPAdes_re-assembly_contigs.fa_assembly.RAST.CDS.1452 and bin14_SPAdes_re-assembly_contigs.fa_assembly.RAST.CDS.29_mRNA

91. UTP:pyruvate 2-O-phosphotransferase, EC 2.7.1.40
   Pyruvate + UTP -> UDP + Phosphoenolpyruvate + H+  (cytosol)
   Genes: bin14_SPAdes_re-assembly_contigs.fa_assembly.RAST.CDS.840 and bin14_SPAdes_re-assembly_contigs.fa_assembly.RAST.CDS.840_mRNA

92. CTP:pyruvate 2-O-phosphotransferase, EC 2.7.1.40
   Pyruvate + CTP -> Phosphoenolpyruvate + H+ + CDP  (cytosol)
   Genes: bin14_SPAdes_re-assembly_contigs.fa_assembly.RAST.CDS.840 and bin14_SPAdes_re-assembly_contigs.fa_assembly.RAST.CDS.840_mRNA

93. isotetradecanoyl-lipoteichoic acid synthesis (n=24), linked, N-acetylglucosamine substituted, EC 2.7.8.-
   24 UDP-N-acetylglucosamine + Isotetradecanoyllipoteichoic acid (n=24), linked, unsubstituted <-> 24 UDP + Isotetradecanoyllipoteichoic acid (n=24), linked, N-acetyl-D-glucosamine  (cytosol)
   Genes: bin14_SPAdes_re-assembly_contigs.fa_assembly.RAST.CDS.516 and bin14_SPAdes_re-assembly_contigs.fa_assembly.RAST.CDS.516_mRNA

94. palmitoyl-1-acylglycerol-3-phosphate O-acyltransferase, EC 2.3.1.51
   Palmitoyl-CoA + 1-hexadecanoyl-sn-glycerol 3-phosphate -> CoA + 1,2-dihexadecanoyl-sn-glycerol 3-phosphate  (cytosol)
   Genes: bin14_SPAdes_re-assembly_contigs.fa_assembly.RAST.CDS.447

95. 4-amino-4-deoxy-alpha-L-arabinopyranosyl ditrans,octacis-undecaprenyl phosphate:lipid IVA 4-amino-4-deoxy-beta-L-arabinopyranosyltransferase, EC 2.4.2.43
   Lipid IV(A) + Undecaprenyl phosphate alpha-L-Ara4N <-> (2Z,6Z,10Z,14Z,18Z,22Z,26Z,30Z,34E,38E)-3,7,11,15,19,23,27,31,35,39,43-undecamethyltetratetraconta-2,6,10,14,18,22,26,30,34,38,42-undecaen-1-yl phosphate + Lipid IIA  (cytosol)
   Genes: bin14_SPAdes_re-assembly_contigs.fa_assembly.RAST.CDS.576

96. trans,trans,cis-geranylgeranyl-diphosphate:isopentenyl-diphosphategeranylgeranylcistransferase, EC 2.5.1.-, 2.5.1.31
   Isopentenyldiphosphate + trans,trans,cis-Geranylgeranyl diphosphate -> PPi + H+ + ditrans,dicis-Pentaprenyl diphosphate  (cytosol)
   Genes: bin14_SPAdes_re-assembly_contigs.fa_assembly.RAST.CDS.511 and bin14_SPAdes_re-assembly_contigs.fa_assembly.RAST.CDS.511_mRNA

97. ditrans,dicis-pentaprenyl-diphosphate:isopentenyl-diphosphatepentaprenylcistransferase, EC 2.5.1.-, 2.5.1.31
   Isopentenyldiphosphate + ditrans,dicis-Pentaprenyl diphosphate -> PPi + H+ + ditrans,tricis-Hexaprenyl diphosphate  (cytosol)
   Genes: bin14_SPAdes_re-assembly_contigs.fa_assembly.RAST.CDS.511 and bin14_SPAdes_re-assembly_contigs.fa_assembly.RAST.CDS.511_mRNA

98. ditrans,tricis-hexaprenyl-diphosphate:isopentenyl-diphosphatehexaprenylcistransferase, EC 2.5.1.-, 2.5.1.31
   Isopentenyldiphosphate + ditrans,tricis-Hexaprenyl diphosphate -> PPi + H+ + ditrans,tetracis-Heptaprenyl diphosphate  (cytosol)
   Genes: bin14_SPAdes_re-assembly_contigs.fa_assembly.RAST.CDS.511 and bin14_SPAdes_re-assembly_contigs.fa_assembly.RAST.CDS.511_mRNA

99. ditrans,tetracis-heptaprenyl-diphosphate:isopentenyl-diphosphateheptaprenylcistransferase, EC 2.5.1.-, 2.5.1.31
   Isopentenyldiphosphate + ditrans,tetracis-Heptaprenyl diphosphate -> PPi + H+ + ditrans,pentacis-Octaprenyl diphosphate  (cytosol)
   Genes: bin14_SPAdes_re-assembly_contigs.fa_assembly.RAST.CDS.511 and bin14_SPAdes_re-assembly_contigs.fa_assembly.RAST.CDS.511_mRNA

100. ditrans,pentacis-octaprenyl-diphosphate:isopentenyl-diphosphateoctaprenylcistransferase, EC 2.5.1.-, 2.5.1.31
   Isopentenyldiphosphate + ditrans,pentacis-Octaprenyl diphosphate -> PPi + H+ + ditrans,hexacis-Nonaprenyl diphosphate  (cytosol)
   Genes: bin14_SPAdes_re-assembly_contigs.fa_assembly.RAST.CDS.511 and bin14_SPAdes_re-assembly_contigs.fa_assembly.RAST.CDS.511_mRNA

101. ditrans,hexacis-nonaprenyl-diphosphate:isopentenyl-diphosphatenonaprenylcistransferase, EC 2.5.1.-, 2.5.1.31
   Isopentenyldiphosphate + ditrans,hexacis-Nonaprenyl diphosphate -> PPi + H+ + all trans Decaprenyl diphosphate  (cytosol)
   Genes: bin14_SPAdes_re-assembly_contigs.fa_assembly.RAST.CDS.511 and bin14_SPAdes_re-assembly_contigs.fa_assembly.RAST.CDS.511_mRNA

102. di-trans,poly-cis-decaprenyl-diphosphate:isopentenyl-diphosphate undecaprenylcistransferase, EC 2.5.1.-, 2.5.1.31
   Isopentenyldiphosphate + all trans Decaprenyl diphosphate -> PPi + H+ + Bactoprenyl diphosphate  (cytosol)
   Genes: bin14_SPAdes_re-assembly_contigs.fa_assembly.RAST.CDS.511 and bin14_SPAdes_re-assembly_contigs.fa_assembly.RAST.CDS.511_mRNA

103. rxn04132
   H2O + 5-Hydroxyisourate -> CO2 + H+ + (R)-Allantoin  (cytosol)

104. rxn04133
   H2O + 5-Hydroxyisourate -> CO2 + H+ + Allantoin  (cytosol)

105. RXN-13329
   NH3 + Glyoxalate -> H2O + Iminoglycine  (cytosol)

106. rxn12008, EC 2.5.1.-
   all-trans-Heptaprenyl diphosphate + Isopentenyldiphosphate -> Farnesylfarnesylgeraniol + PPi + H+  (cytosol)

107. stearoyl-cardiolipin synthase
   2 Phosphatidylglycerol dioctadecanoyl -> Glycerol + Stearoylcardiolipin (B. subtilis)  (cytosol)

108. TECA4S
   30 UDP-N-acetyl-D-galactosamine + H2O + 30 UDP-glucose -> 30 UDP + 30 H+ + 30 UMP + tcam  (cytosol)

109. stearoyl-UDP-glucosyltransferase (monoglucosyl)
   1,2-Diacyl-sn-glycerol dioctadecanoyl + UDP-glucose -> Monoglucosyl-1,2 distearoylglycerol + UDP  (cytosol)

110. stearoyl-UDP-glucosyltransferase (diglucosyl)
   UDP-glucose + Monoglucosyl-1,2 distearoylglycerol -> UDP + Diglucosyl-1,2 distearoylglycerol  (cytosol)

111. stearoyl-lipoteichoic acid synthesis (n=24), linked, unsubstituted, EC 2.7.8.12
   24 CDPglycerol + Diglucosyl-1,2 distearoylglycerol -> 24 CMP + 24 H+ + Stearoyllipoteichoic acid (n=24), linked, unsubstituted  (cytosol)

112. stearoyl-lipoteichoic acid synthesis (n=24), linked, N-acetylglucosamine substituted, EC 2.7.8.-
   24 UDP-N-acetylglucosamine + Stearoyllipoteichoic acid (n=24), linked, unsubstituted <-> 24 UDP + Stearoyllipoteichoic acid (n=24), linked, N-acetyl-D-glucosamine  (cytosol)
   Genes: bin14_SPAdes_re-assembly_contigs.fa_assembly.RAST.CDS.516 and bin14_SPAdes_re-assembly_contigs.fa_assembly.RAST.CDS.516_mRNA

113. stearoyl-lipoteichoic acid synthesis (n=24), linked, glucose substituted, EC 2.4.1.52
   24 UDP-glucose + Stearoyllipoteichoic acid (n=24), linked, unsubstituted -> 24 UDP + Stearoyllipoteichoic acid (n=24), linked, glucose substituted  (cytosol)

114. stearoyl-lipoteichoic acid synthesis (n=24), unlinked, D-alanine substituted
   24 ATP + 24 D-Alanine + Stearoyllipoteichoic acid (n=24), linked, unsubstituted -> 24 PPi + 24 AMP + 48 H+ + Stearoyllipoteichoic acid (n=24), linked, D-alanine substituted  (cytosol)

115. CDP-glycerol:poly(glycerophosphate) glycerophosphotransferase, EC 2.7.8.12
   45 CDPglycerol + N-Acetyl-beta-D-mannosaminyl-1,4-N-acetyl-D- glucosaminyldiphosphoundecaprenol -> 45 CMP + 45 H+ + Prenol-45n teichoic acid  (cytosol)

116. Poly(glycerol-phosphate) alpha-glucosyltransferase, EC 2.4.1.52
   Prenol-45n teichoic acid + 45 UDP-glucose -> 45 UDP + Prenol-45n teichoic acid-glucose substituted  (cytosol)

117. D-alanine-poly(phosphoribitol) ligase, EC 6.1.1.13
   45 ATP + 45 D-Alanine + Prenol-45n teichoic acid -> Prenol-45n teichoic acid-alanine substituted + 45 PPi + 45 AMP + 90 H+  (cytosol)

118. 3-(indol-3-yl)pyruvate:ferredoxin oxidoreductase (decarboxylating,CoA-indole-acetylating), EC 1.2.7.8
   CoA + Indolepyruvate + Oxidizedferredoxin <-> CO2 + S-2-(Indol-3-yl)acetyl-CoA + Reducedferredoxin  (cytosol)
   Genes: bin14_SPAdes_re-assembly_contigs.fa_assembly.RAST.CDS.1329_mRNA and bin14_SPAdes_re-assembly_contigs.fa_assembly.RAST.CDS.1329 and bin14_SPAdes_re-assembly_contigs.fa_assembly.RAST.CDS.1328 and bin14_SPAdes_re-assembly_contigs.fa_assembly.RAST.CDS.1258_mRNA and bin14_SPAdes_re-assembly_contigs.fa_assembly.RAST.CDS.1258 and bin14_SPAdes_re-assembly_contigs.fa_assembly.RAST.CDS.190_mRNA and bin14_SPAdes_re-assembly_contigs.fa_assembly.RAST.CDS.1328_mRNA and bin14_SPAdes_re-assembly_contigs.fa_assembly.RAST.CDS.191 and bin14_SPAdes_re-assembly_contigs.fa_assembly.RAST.CDS.191_mRNA and bin14_SPAdes_re-assembly_contigs.fa_assembly.RAST.CDS.190

119. hydrogen:ferredoxin oxidoreductase, EC 1.12.99.-, 1.12.7.2
   2 H+ + 2 Reducedferredoxin <-> 2 Oxidizedferredoxin + H2  (cytosol)
   Genes: bin14_SPAdes_re-assembly_contigs.fa_assembly.RAST.CDS.388_mRNA and bin14_SPAdes_re-assembly_contigs.fa_assembly.RAST.CDS.388